One subsystem of Lactobacillus fermentum NB-22 (Tjmoutinho/Lactobacillus), a genome-scale metabolic model of Limosilactobacillus fermentum: 10 reactions and 7 genes.
The model file names no subsystems; reactions are grouped by the subsystem or pathway that their identifiers have in BiGG, VMH, KEGG or MetaCyc, so a group may be only a fragment of its pathway.

1. 2-amino-4-hydroxy-6-(D-erythro-1,2,3-trihydroxypropyl)-7,8-dihydropteridine glycolaldehyde-lyase, EC 4.1.2.25
   Dihydroneopterin <-> Glycolaldehyde + 6-hydroxymethyl dihydropterin  (cytosol)
   Genes: 1408443_._3_._peg_._1616

2. ATP:2-amino-4-hydroxy-6-hydroxymethyl-7,8-dihydropteridine 6'-pyrophosphotransferase, EC 2.7.6.3
   ATP + 6-hydroxymethyl dihydropterin <-> AMP + H+ + 2-Amino-4-hydroxy-6-hydroxymethyl-7-8-dihydropteridinediphosphate  (cytosol)
   Genes: 1408443_._3_._peg_._1617

3. 2-amino-4-hydroxy-6-hydroxymethyl-7,8-dihydropteridine-diphosphate:4-aminobenzoate 2-amino-4-hydroxydihydropteridine-6-methenyltransferase, EC 2.5.1.15
   ABEE + 2-Amino-4-hydroxy-6-hydroxymethyl-7-8-dihydropteridinediphosphate -> PPi + H+ + Dihydropteroate  (cytosol)
   Genes: 1408443_._3_._peg_._1621 or 1408443_._3_._peg_._773

4. 2-amino-4-hydroxy-6-hydroxymethyl-7,8-dihydropteridine:4-aminobenzoate 2-amino-4-hydroxydihydropteridine-6-methenyltransferase, EC 2.5.1.15
   ABEE + 6-hydroxymethyl dihydropterin <-> H2O + Dihydropteroate  (cytosol)
   Genes: 1408443_._3_._peg_._1621 or 1408443_._3_._peg_._773

5. 7,8-dihydropteroate:L-glutamate ligase (ADP-forming), EC 6.3.2.12, 6.3.2.17
   ATP + L-Glutamate + Dihydropteroate -> ADP + Phosphate + H+ + Dihydrofolate  (cytosol)
   Genes: (1408443_._3_._peg_._1619 or 1408443_._3_._peg_._856) and (1408443_._3_._peg_._1619 or 1408443_._3_._peg_._856)

6. GTP 8,9-hydrolase, EC 3.5.4.16
   H2O + GTP -> Formamidopyrimidine nucleoside triphosphate  (cytosol)
   Genes: 1408443_._3_._peg_._1618

7. formamidopyrimidine nucleoside triphosphate amidohydrolase, EC 3.5.4.16
   H2O + Formamidopyrimidine nucleoside triphosphate <-> Formate + H+ + 2,5-Diaminopyrimidine nucleoside triphosphate  (cytosol)
   Genes: 1408443_._3_._peg_._1618

8. 2,5-Diaminopyrimidine nucleoside triphosphate mutase, EC 3.5.4.16
   2,5-Diaminopyrimidine nucleoside triphosphate <-> 2,5-Diamino-6-(5'-triphosphoryl-3',4'-trihydroxy-2'-oxopentyl)- amino-4-oxopyrimidine  (cytosol)
   Genes: 1408443_._3_._peg_._1618

9. 2-Amino-4-hydroxy-6-(erythro-1,2,3-trihydroxypropyl) dihydropteridine triphosphate hydrolase, EC 3.5.4.16
   2,5-Diamino-6-(5'-triphosphoryl-3',4'-trihydroxy-2'-oxopentyl)- amino-4-oxopyrimidine -> H2O + 7,8-Dihydroneopterin 3'-triphosphate  (cytosol)
   Genes: 1408443_._3_._peg_._1618

10. Tetrahydrofolate:L-glutamate gamma-ligase (ADP-forming), EC 6.3.2.17
   ATP + L-Glutamate + Tetrahydrofolate -> ADP + Phosphate + H+ + THF-L-glutamate  (cytosol)
   Genes: (1408443_._3_._peg_._1619 or 1408443_._3_._peg_._856) and (1408443_._3_._peg_._1619 or 1408443_._3_._peg_._856)

Subsystem: Folate biosynthesis